55565.562 (emmamglass/ProbioticsAndWomensHealth): Cysteine and methionine metabolism
Organism: Actinomyces graevenitzii
24 reactions and 20 genes.
The model file names no subsystems; reactions are grouped by the subsystem or pathway that their identifiers have in BiGG, VMH, KEGG or MetaCyc, so a group may be only a fragment of its pathway.
The model names genes by KEGG entries, such as ahw:NCTC11636_00086. These are probably homologs, not this organism's own genes.

- 3-Mercaptolactate + NAD ⇌ Mercaptopyruvate + NADH + H+ in the cytosol. 3-Mercaptolactate:NAD+ oxidoreductase (EC 1.1.1.27), encoded by ahw:NCTC11636_00086.
- L-Glutamate + Mercaptopyruvate ⇌ 2-Oxoglutarate + L-Cysteine in the cytosol. CGT (EC 2.6.1.1, 2.6.1.3), encoded by acto:C3V41_07145.
- L-Cysteate + 2-Oxoglutarate ⇌ 3-Sulfopyruvate + L-Glutamate in the cytosol. L-Cysteate:2-oxoglutarate aminotransferase (EC 2.6.1.1), encoded by acto:C3V41_07145.
- 3-Sulfinoalanine + 2-Oxoglutarate ⇌ 3-Sulfinopyruvate + L-Glutamate in the cytosol. 3-Sulfino-L-Alanine:2-Oxoglutarate Aminotransferase (EC 2.6.1.1), encoded by acto:C3V41_07145.
- (2R)-3-Sulfolactate + NAD ⇌ NADH + H+ + 3-Sulfopyruvate in the cytosol. (R)-2-hydroxyacid:NAD+ oxidoreductase (EC 1.1.1.272, 1.1.1.337), encoded by acq:AM609_09175.
- O-Acetyl-L-homoserine + L-Cysteine → Acetate + H+ + Cystathionine in the cytosol. O-Acetyl-L-Homoserine Succinate-Lyase (Adding Cysteine) (EC 2.5.1.48), encoded by soo:FBF35_01245.
- L-Cysteine + O-Succinyl-L-homoserine → (2R)-2-azaniumyl-4-{[(2R)-2-azaniumyl-2-carboxylatoethyl]sulfanyl}butanoate + Succinate + H+ in the cytosol. O-Succinylhomoserine (Thiol)-Lyase (EC 2.5.1.48, 4.2.99.9), encoded by soo:FBF35_01245.
- H2O + (2R)-2-azaniumyl-4-{[(2R)-2-azaniumyl-2-carboxylatoethyl]sulfanyl}butanoate → Homocysteine + NH3 + Pyruvate in the cytosol. Beta-cystathionase (EC 4.4.1.8), encoded by actz:CWT12_08570 or tez:BKM78_06195.
- L-Cystine + H2O ⇌ Thiocysteine + NH3 + Pyruvate in the cytosol. L-Cystine L-Cysteine-Lyase (Deaminating) (EC 4.4.1.1, 4.4.1.8), encoded by actz:CWT12_08570 or tez:BKM78_06195.
- 5-Methyltetrahydropteroyltri-L-glutamate + Homocysteine → Tetrahydropteroyltri-L-glutamate + L-Methionine in the cytosol. 5-Methyltetrahydropteroyltriglutamate---Homocysteine S-Methyltransferase (EC 2.1.1.14), encoded by soo:FBF35_04380 or ard:AXF14_09270 or gry:D7I44_01340.
- H2O + ATP + L-Methionine → Phosphate + PPi + S-Adenosyl-L-methionine + H+ in the cytosol. Methionine Adenosyltransferase (EC 2.5.1.6), encoded by ard:AXF14_10530.
- 5-Methyltetrahydrofolate + Homocysteine ⇌ L-Methionine + Tetrahydrofolate in the cytosol. 5-Methyltetrahydrofolate:L-homocysteine S-methyltransferase (EC 2.1.1.13), no gene assigned.
- H2O + L-Cysteine → H2S + NH3 + Pyruvate + H+ in the cytosol. L-Cysteine Hydrogen-Sulfide-Lyase (Deaminating; Pyruvate-Forming) (EC 4.1.99.1, 4.4.1.1, 4.4.1.28), encoded by actz:CWT12_08570 or tez:BKM78_06195.
- H2S + O-Acetyl-L-serine → Acetate + L-Cysteine in the cytosol. Cysteine Synthase (EC 2.5.1.47, 2.5.1.65), encoded by ard:AXF14_08365.
- S-Adenosyl-homocysteine + H2O ⇌ S-Ribosylhomocysteine + Adenine in the cytosol. S-Adenosyl-L-homocysteine homocysteinylribohydrolase (EC 3.2.2.9), encoded by air:NCTC12972_01967 or bagr:BA6348_10110.
- 5-Methylthioadenosine + H2O ⇌ 5-Methylthio-D-ribose + Adenine in the cytosol. 5'-methylthioadenosine nucleosidase (EC 3.2.2.16, 3.2.2.9), encoded by air:NCTC12972_01967 or bagr:BA6348_10110.
- S-Ribosylhomocysteine → N-(3-Oxododecanoyl)homoserine lactone + Homocysteine in the cytosol. S-(5-deoxy-D-ribos-5-yl)-L-homocysteine homocysteine-lyase[(4S)-4,5-dihydroxypentan-2,3-dione-forming] (EC 4.4.1.21), encoded by raj:RA11412_1246.
- L-Serine ⇌ Dehydroalanine + H2O in the cytosol. L-Serine hydro-lyase (deaminating) (EC 4.3.1.17), encoded by acto:C3V41_09505.
- Acetyl-CoA + L-Serine ⇌ O-Acetyl-L-serine + CoA in the cytosol. Serine Acetyltransferase (EC 2.3.1.30), encoded by mpl:Mpal_1220 or ane:AN27039_2079 or ski:D7D50_04635.
- Succinyl-CoA + L-Homoserine → CoA + O-Succinyl-L-homoserine in the cytosol. Homoserine O-Succinyltransferase (EC 2.3.1.46), encoded by soo:FBF35_01535.
- O-Succinyl-L-homoserine + H2O → NH3 + Succinate + H+ + 2-Oxobutyrate in the cytosol. METBALT-RXN (EC 2.5.1.48, 4.3.1.-), encoded by soo:FBF35_01245.
- Acetyl-CoA + L-Homoserine → CoA + O-Acetyl-L-homoserine in the cytosol. Acetyl-CoA:L-homoserine O-acetyltransferase (EC 2.3.1.31), encoded by soo:FBF35_01535.
- Putrescine + S-Adenosylmethioninamine ⇌ Spermidine + H+ + 5-Methylthioadenosine in the cytosol. Putrescine Aminopropyltransferase (EC 2.5.1.16), encoded by tht:E2K93_07945.
- Spermine + H+ + 5-Methylthioadenosine ⇌ Spermidine + S-Adenosylmethioninamine in the cytosol. S-Adenosylmethioninamine:Spermidine 3-Aminopropyltransferase (EC 2.5.1.16, 2.5.1.22), encoded by tht:E2K93_07945.